ref_model_for_SBML (Fxe/biomodels): Sterol Biosynthesis
Organism: Lactiplantibacillus plantarum WCFS1
4 reactions and 4 genes.

- Coenzyme A + R Mevalonate + 2 Nicotinamide adenine dinucleotide phosphate ⇌ 2 H + Hydroxymethylglutaryl CoA + 2 Nicotinamide adenine dinucleotide phosphate reduced in the cytosol. Hydroxymethylglutaryl CoA reductase (EC 1.1.1.34), encoded by lp_0447.
- ATP + R Mevalonate → R 5 Phosphomevalonate + ADP + H in the cytosol. mevalonate kinase (EC 2.7.1.36), encoded by lp_1735.
- R 5 Phosphomevalonate + ATP → R 5 Diphosphomevalonate + ADP in the cytosol. phosphomevalonate kinase (EC 2.7.4.2), encoded by lp_1733.
- R 5 Diphosphomevalonate + ATP → ADP + CO2 + Isopentenyl diphosphate + Phosphate in the cytosol. diphosphomevalonate decarboxylase (EC 4.1.1.33), encoded by lp_1734.

Genes: lp_1734, lp_0447, lp_1735, lp_1733